Vo2023 - M. maripaludis S2 constraint-based metabolic model (zoey-rw/soil_microbe_GEMs): NAD/NADP Cofactor Biosynthesis
Organism: an organism or community that the file does not name
12 reactions and 7 genes.

reaction | equation | compartment | EC | gene rule | PMID
NAD kinase (dTTP) | NAD + TTP <=> NADP + dTDP | unknownCompartment1 | 2.7.1.23 | MMP1489 | -
ADPribose ribophosphohydrolase | H2O + ADPribose => ribose-5-phosphate + AMP | unknownCompartment1 | 3.6.1.-, 3.6.1.13, 3.6.1.21 | MMP0339 | -
Nicotinamide D-ribonucleotide phosphoribohydrolase | H+ + ribose-5-phosphate + Nicotinamide <=> H2O + Nicotinamide ribonucleotide | unknownCompartment1 | 3.2.2.14, 3.2.2.6 | - | -
ATP:nicotinamide-nucleotide adenylyltransferase | ATP + Nicotinamide ribonucleotide <=> NAD + PPi | unknownCompartment1 | 2.7.7.1, 2.7.7.18 | MMP1578 | -
ATP:NAD+ 2'-phosphotransferase | NAD + ATP <=> NADP + ADP | unknownCompartment1 | 2.7.1.23 | MMP1489 | -
Nicotinate D-ribonucleotide:pyrophosphate phosphoribosyltransferase | H+ + Niacin + PRPP => PPi + Nicotinate ribonucleotide | unknownCompartment1 | 2.4.2.11 | - | -
ATP:nicotinamide-nucleotide adenylyltransferase | ATP + Nicotinate ribonucleotide => PPi + Deamido-NAD | unknownCompartment1 | 2.7.7.1, 2.7.7.18 | - | -
Deamino-NAD+:ammonia ligase (AMP-forming) | ATP + NH3 + Deamido-NAD => NAD + PPi + AMP | unknownCompartment1 | 6.3.1.5 | MMP1349 | -
Aspartate dehydrogenase | NAD + L-Aspartate <=> 2 H+ + NADH + Iminoaspartate | unknownCompartment1 | 1.4.1.21 | MMP0737 | -
quinolinate synthase | Iminoaspartate + Glycerone-phosphate => H+ + 2 H2O + Phosphate + Quinolinate | unknownCompartment1 | 2.5.1.72 | MMP1242 | -
Nicotinate-nucleotide:pyrophosphate phosphoribosyltransferase | 2 H+ + Quinolinate + PRPP => CO2 + PPi + Nicotinate ribonucleotide | unknownCompartment1 | 2.4.2.19 | MMP0877 | -
Aspartate dehydrogenase | NADP + L-Aspartate <=> 2 H+ + NADPH + Iminoaspartate | unknownCompartment1 | 1.4.1.21 | MMP0737 | -

Genes: MMP1242, MMP1489, MMP1349, MMP0339, MMP1578, MMP0877, MMP0737